Organism: Mus musculus
Category: Metabolic

Description:
A triglyceride (TG, triacylglycerol, TAG, or triacylglyceride) is an ester derived from glycerol and three fatty acids. Triglycerides are the main constituents of body fat in humans and other animals, as well as vegetable fat. They are also present in the blood to enable the bidirectional transference of adipose fat and blood glucose from the liver, and are a major component of human skin oils (Wikipedia). De novo biosynthesis of triglycerides is also known as the phosphatidic acid pathway, and it is mainly associated with the liver and adipose tissue. All membrane-localized enzymes are coloured dark green in the image. First, dihydroxyacetone phosphate (or glycerone phosphate) from glycolysis is used by the cytosolic enzyme glycerol-3-phosphate dehydrogenase [NAD(+)] to synthesize sn-glycerol 3-phosphate. Second, the mitochondrial outer membrane enzyme glycerol-3-phosphate acyltransferase esterifies an acyl-group to the sn-1 position of sn-glycerol 3-phosphate to form 1-acyl-sn-glycerol 3-phosphate (lysophosphatidic acid or LPA). The next three steps are localized to the endoplasmic reticulum membrane. The enzyme 1-acyl-sn-glycerol-3-phosphate acyltransferase converts LPA into phosphatidic acid (1,2-diacyl-sn-glycerol 3-phosphate) by esterifying an acyl-group to the sn-2 position of the glycerol backbone. Next, magnesium-dependent phosphatidate phosphatase catalyzes the conversion of phosphatidic acid into diacylglycerol. Last, the enzyme diacylglycerol O-acyltransferase synthesizes triacylglycerol from diacylglycerol and a fatty acyl-CoA.

Steps:
1. NADH + Dihydroxyacetone phosphate + Hydrogen Ion => NAD + Glycerol 3-phosphate; enzyme: Glycerol-3-phosphate dehydrogenase [NAD(+)], cytoplasmic (Gpd1)
2. Nonadecanoyl-CoA + Glycerol 3-phosphate => Coenzyme A + LPA(19:0/0:0); enzyme: Glycerol-3-phosphate acyltransferase 1, mitochondrial (Gpam)
3. Transport: LPA(19:0/0:0) [Mitochondrial Outer Membrane] => LPA(19:0/0:0) [Endoplasmic Reticulum Membrane]
4. Nonadecanoyl-CoA + LPA(19:0/0:0) => Coenzyme A + PA(19:0/19:0); enzyme: 1-acyl-sn-glycerol-3-phosphate acyltransferase beta (Agpat2)
5. PA(19:0/19:0) + Water => DG(19:0/19:0/0:0) + Phosphate; enzyme: Phosphatidate phosphatase LPIN1 (Lpin1)
6. DG(19:0/19:0/0:0) + Heneicosanoyl-CoA => TG(19:0/19:0/21:0) + Coenzyme A; enzyme: Diacylglycerol O-acyltransferase 1 (Dgat1)

Linked pathways:
Glycolysis via Dihydroxyacetone phosphate

Proteins:
Diacylglycerol O-acyltransferase 1 (Dgat1, Q9Z2A7); Glycerol-3-phosphate acyltransferase 1, mitochondrial (Gpam, Q61586); Phosphatidate phosphatase LPIN1 (Lpin1, Q91ZP3); 1-acyl-sn-glycerol-3-phosphate acyltransferase beta (Agpat2, Q8K3K7); Glycerol-3-phosphate dehydrogenase [NAD(+)], cytoplasmic (Gpd1, P13707)

Metabolites:
Coenzyme A; DG(19:0/19:0/0:0); Dihydroxyacetone phosphate; Glycerol 3-phosphate; Heneicosanoyl-CoA; Hydrogen Ion; LPA(19:0/0:0); NAD; NADH; Nonadecanoyl-CoA; PA(19:0/19:0); Phosphate; TG(19:0/19:0/21:0); Water

Pathway: De Novo Triacylglycerol Biosynthesis TG(19:0/19:0/21:0) (SMP0100956, PW101996)